One subsystem of 382_genome (pavan-kumar-s/community_modelling), a genome-scale metabolic model of an organism or community that the file does not name: 16 reactions and 2 genes.

- H2O + CELB → 2 beta-D-Glucose in the cytosol. cellobiose glucohydrolase (EC 3.2.1.21), encoded by NODE_1_756644_754461.
- H2O + CELB → 2 D-Glucose in the cytosol. cellobiose glucohydrolase (EC 3.2.1.21), encoded by NODE_1_756644_754461.
- H2O + alpha-Methyl-D-glucoside ⇌ D-Glucose + Methanol in the cytosol. beta-glucosidase (methyl-alpha-D-glucoside) (EC 3.2.1.21), encoded by NODE_1_756644_754461.
- H2O + beta-Methylglucoside ⇌ D-Glucose + Methanol in the cytosol. beta-glucosidase (EC 3.2.1.21), encoded by NODE_1_756644_754461.
- H2O + beta-D-Glucosyl-2-coumarinate → D-Glucose + 2-Coumarinate in the cytosol. beta-D-Glucosyl-2-coumarinate glucohydrolase (EC 3.2.1.21), encoded by NODE_1_756644_754461.
- H2O + D-Glucoside → D-Glucose + ROH in the cytosol. D-Glucoside glucohydrolase (EC 3.2.1.21), encoded by NODE_1_756644_754461.
- H2O + Cyanoglycoside → D-Glucose + Cyanohydrin in the cytosol. Cyanoglycoside glucohydrolase (EC 3.2.1.21), encoded by NODE_1_756644_754461. KEGG R04949; MetaNetX MNXR109242.
- Cyanohydrin ⇌ HCN + Ketone in the cytosol. Cyanohydrin ketone-lyase (EC 4.1.2.10), encoded by NODE_1_3632940_3631276. KEGG R02811; MetaNetX MNXR107742.
- H2O + beta-Cellobiose → 2 beta-D-Glucose in the cytosol. cellobiose glucohydrolase (EC 3.2.1.21), encoded by NODE_1_756644_754461.
- H2O + alpha-Cellobiose → 2 ALPHA-D-GLUCOSE in the cytosol. cellobiose glucohydrolase (EC 3.2.1.21), encoded by NODE_1_756644_754461.
- H2O + Cyanoglycoside → beta-D-Glucose + Cyanohydrin in the cytosol. Cyanoglycoside glucohydrolase (EC 3.2.1.21), encoded by NODE_1_756644_754461.
- H2O + Cyanoglycoside → Cyanohydrin + ALPHA-D-GLUCOSE in the cytosol. Cyanoglycoside glucohydrolase (EC 3.2.1.21), encoded by NODE_1_756644_754461.
- H2O + beta-D-Glucosyl-2-coumarinate → beta-D-Glucose + 2-Coumarinate in the cytosol. beta-D-Glucosyl-2-coumarinate glucohydrolase (EC 3.2.1.21), encoded by NODE_1_756644_754461.
- H2O + beta-D-Glucosyl-2-coumarinate → 2-Coumarinate + ALPHA-D-GLUCOSE in the cytosol. beta-D-Glucosyl-2-coumarinate glucohydrolase (EC 3.2.1.21), encoded by NODE_1_756644_754461.
- H2O + Cellulose → beta-D-Glucose in the cytosol. 1,4-beta-D-Glucan glucohydrolase (EC 3.2.1.21), encoded by NODE_1_756644_754461.
- 499 H2O + Cellulose-e0 → 500 D-Glucose in the extracellular space. Extracellular cellulose degradation (EC 3.2.1.21), encoded by NODE_1_756644_754461.

Genes: NODE_1_756644_754461, NODE_1_3632940_3631276

Subsystem: neolinustatin bioactivation